907.0 (lanl/friendlyNets): Phenylalanine metabolism
Organism: Megasphaera elsdenii
3 reactions and 17 genes.
The model file names no subsystems; reactions are grouped by the subsystem or pathway that their identifiers have in BiGG, VMH, KEGG or MetaCyc, so a group may be only a fragment of its pathway.

1. 2-phenylacetamide amidohydrolase, EC 3.5.1.4
   2-Phenylacetamide + H2O + H+ ⇌ PACT + NH3  (cytosol)
   Genes: WP_027895368.1

2. acetaldehyde:NAD+ oxidoreductase (CoA-acetylating), EC 1.2.1.10
   Acetaldehyde + NAD + CoA ⇌ NADH + Acetyl-CoA + H+  (cytosol)
   Genes: WP_027895272.1 or WP_014015304.1 or WP_027895176.1 or WP_027895248.1

3. L-Phenylalanine:2-oxoglutarate aminotransferase, EC 2.6.1.1, 2.6.1.5, 2.6.1.57
   2-Oxoglutarate + L-Phenylalanine ⇌ L-Glutamate + Phenylpyruvate  (cytosol)
   Genes: WP_014015265.1 or WP_027894886.1 or WP_027895599.1 or WP_230579055.1 or WP_027894689.1 or WP_014015265.1 or WP_027895599.1 or WP_027894886.1 or WP_014015403.1 or WP_027895812.1 or WP_036220427.1 or WP_027894782.1 or WP_230579056.1 or WP_027894841.1 or WP_027894996.1